One subsystem of Path2Models BMID000000142199, a genome-scale metabolic model of Enterococcus faecalis D32: 2 reactions and 2 genes.
The model assigns no subsystems; reactions are grouped by the KEGG pathway of their KEGG reaction, so a group may be only a fragment of its pathway. Arrows are two-way because the pipeline did not curate directions.

1. pyruvate:pyruvate acetaldehydetransferase (decarboxylating), EC 2.2.1.6, 4.1.3.18
   H(+) + 2 pyruvate <-> CO(2) + 2-acetyllactate  (intracellular)
   Genes: EFD32_1014

2. 2-Acetolactate carboxy-lyase, EC 4.1.1.5
   H(+) + 2-acetyllactate <-> CO(2) + (R)-acetoin  (intracellular)
   Genes: EFD32_1015

Genes: EFD32_1014, EFD32_1015

Subsystem: C5-Branched dibasic acid metabolism